Pathway: Microbial metabolism in diverse environments - Paraburkholderia graminis (part 3 of 3)
KEGG pathway pgp01120
Organism: Paraburkholderia graminis (Prokaryotes > Bacteria > Betaproteobacteria > Paraburkholderia)
Projected from a reference pathway through KEGG orthologs, so not all of it need apply to this organism.

## Further reactions
2-Deoxy-5-keto-D-gluconic acid <=> 2-Deoxy-5-keto-D-gluconic acid 6-phosphate. 2-Deoxy-5-keto-D-gluconic acid + ATP <=> 2-Deoxy-5-keto-D-gluconic acid 6-phosphate + ADP (R05661, EC 2.7.1.92). Catalysed by 5-dehydro-2-deoxygluconokinase: iolC (CUJ91_12490).
Benzoyl phosphate <=> Benzoate. Benzoyl phosphate + H2O <=> Benzoate + Orthophosphate (R01421, EC 3.6.1.7). Catalysed by acylphosphatase: CUJ91_29935.
Cholesterol <=> Cholest-4-en-3-one. Cholesterol + Oxygen <=> Cholest-4-en-3-one + Hydrogen peroxide (R01459, EC 1.1.3.6). Catalysed by cholesterol oxidase: CUJ91_25900.
Pyridoxine <=> Pyridoxal. Pyridoxine + NADP+ <=> Pyridoxal + NADPH + H+ (R01708, EC 1.1.1.65). Catalysed by pyridoxine 4-dehydrogenase: CUJ91_19940.
Pyridoxamine <=> Pyridoxal. Pyridoxamine + H2O + Oxygen <=> Pyridoxal + Ammonia + Hydrogen peroxide (R01710, EC 1.4.3.5). Catalysed by pyridoxamine 5'-phosphate oxidase: pdxH (CUJ91_14515).
Pyridoxine <=> Pyridoxal. Pyridoxine + Oxygen <=> Pyridoxal + Hydrogen peroxide (R01711, EC 1.4.3.5). Catalysed by pyridoxamine 5'-phosphate oxidase: pdxH.
L-Homoserine <=> O-Phospho-L-homoserine. ATP + L-Homoserine <=> ADP + O-Phospho-L-homoserine (R01771, EC 2.7.1.39). Catalysed by homoserine kinase type II: CUJ91_30970.
O-Phospho-L-homoserine <=> L-Threonine. O-Phospho-L-homoserine + H2O <=> L-Threonine + Orthophosphate (R01466, EC 4.2.3.1). Catalysed by threonine synthase: CUJ91_08005.
L-Threonine <=> Glycine. L-Threonine <=> Glycine + Acetaldehyde (R00751, EC 4.1.2.48). Catalysed by threonine aldolase: CUJ91_12545, CUJ91_19680.
L-Homoserine <=> L-Aspartate 4-semialdehyde. L-Homoserine + NAD+ <=> L-Aspartate 4-semialdehyde + NADH + H+ (R01773, EC 1.1.1.3). Catalysed by homoserine dehydrogenase: CUJ91_08000.
L-Homoserine <=> L-Aspartate 4-semialdehyde. L-Homoserine + NADP+ <=> L-Aspartate 4-semialdehyde + NADPH + H+ (R01775, EC 1.1.1.3). Catalysed by homoserine dehydrogenase: CUJ91_08000.
L-Homoserine <=> O-Succinyl-L-homoserine. Succinyl-CoA + L-Homoserine <=> CoA + O-Succinyl-L-homoserine (R01777, EC 2.3.1.46). Catalysed by homoserine O-acetyltransferase/O-succinyltransferase: CUJ91_00730, CUJ91_07490.
4-(4-Deoxy-alpha-D-gluc-4-enuronosyl)-D-galacturonate <=> 5-Dehydro-4-deoxy-D-glucuronate. 4-(4-Deoxy-alpha-D-gluc-4-enuronosyl)-D-galacturonate <=> 2 5-Dehydro-4-deoxy-D-glucuronate (R04382, EC 4.2.2.6). Catalysed by oligogalacturonide lyase: CUJ91_11075.
(S)-Lactaldehyde <=> (S)-Lactate. (S)-Lactaldehyde + NAD+ + H2O <=> (S)-Lactate + NADH + H+ (R01446, EC 1.2.1.22). Catalysed by lactaldehyde dehydrogenase / glycolaldehyde dehydrogenase: CUJ91_08900, CUJ91_31730.
L-Rhamnofuranose <=> L-Rhamnono-1,4-lactone. L-Rhamnofuranose + NAD+ <=> L-Rhamnono-1,4-lactone + NADH + H+ (R03942, EC 1.1.1.173). Catalysed by L-rhamnose 1-dehydrogenase: CUJ91_21880.
L-Rhamnonate <=> 2-Dehydro-3-deoxy-L-rhamnonate. L-Rhamnonate <=> 2-Dehydro-3-deoxy-L-rhamnonate + H2O (R03774, EC 4.2.1.90). Catalysed by L-rhamnonate dehydratase: CUJ91_21875.
2-Dehydro-3-deoxy-L-rhamnonate <=> 2,4-Diketo-3-deoxy-L-fuconate. 2-Dehydro-3-deoxy-L-rhamnonate + NAD+ <=> 2,4-Diketo-3-deoxy-L-fuconate + NADH + H+ (R11339, EC 1.1.1.401). Catalysed by 2-dehydro-3-deoxy-L-rhamnonate dehydrogenase (NAD+): CUJ91_21865.
2,4-Diketo-3-deoxy-L-fuconate <=> (S)-Lactate. 2,4-Diketo-3-deoxy-L-fuconate + H2O <=> (S)-Lactate + Pyruvate (R10691, EC 3.7.1.26). Catalysed by 2,4-didehydro-3-deoxy-L-rhamnonate hydrolase: CUJ91_30415.
D-Mannonate <=> D-Fructuronate. D-Mannonate + NAD+ <=> D-Fructuronate + NADH + H+ (R02454, EC 1.1.1.57). Catalysed by fructuronate reductase: CUJ91_19840.
epsilon-Caprolactone <=> 6-Hydroxyhexanoic acid. epsilon-Caprolactone + H2O <=> 6-Hydroxyhexanoic acid (R03751, EC 3.1.1.17). Catalysed by gluconolactonase: CUJ91_28430, CUJ91_28655, CUJ91_33895.
6-Hydroxyhexanoic acid <=> Adipate semialdehyde. 6-Hydroxyhexanoic acid + NADP+ <=> Adipate semialdehyde + NADPH + H+ (R05231, EC 1.1.1.2). Catalysed by alcohol dehydrogenase (NADP+): CUJ91_10630.
4-Hydroxyphenylacetate <=> 3,4-Dihydroxyphenylacetate. 4-Hydroxyphenylacetate + Oxygen + NADH + H+ <=> 3,4-Dihydroxyphenylacetate + NAD+ + H2O (R02698, EC 1.14.14.9). Catalysed by flavin reductase (NADH): hpaC (CUJ91_29455).
N-Succinyl-LL-2,6-diaminoheptanedioate <=> LL-2,6-Diaminoheptanedioate. N-Succinyl-LL-2,6-diaminoheptanedioate + H2O <=> Succinate + LL-2,6-Diaminoheptanedioate (R02734, EC 3.5.1.18). Catalysed by succinyl-diaminopimelate desuccinylase: CUJ91_10320.
LL-2,6-Diaminoheptanedioate <=> meso-2,6-Diaminoheptanedioate (R02735, EC 5.1.1.7). Catalysed by diaminopimelate epimerase: CUJ91_00810.
meso-2,6-Diaminoheptanedioate <=> L-Lysine. meso-2,6-Diaminoheptanedioate <=> L-Lysine + CO2 (R00451, EC 4.1.1.20). Catalysed by diaminopimelate decarboxylase: lysA (CUJ91_16415).
4-Hydroxy-3-methoxy-benzaldehyde <=> Vanillate. 4-Hydroxy-3-methoxy-benzaldehyde + NAD+ + H2O <=> Vanillate + NADH + H+ (R05699, EC 1.2.1.67). Catalysed by vanillin dehydrogenase: CUJ91_21645.
L-Fuculose 1-phosphate <=> (S)-Lactaldehyde + Glycerone phosphate. L-Fuculose 1-phosphate <=> Glycerone phosphate + (S)-Lactaldehyde (R02262, EC 4.1.2.17). Catalysed by L-fuculose-phosphate aldolase: CUJ91_26240.
D-Fructose <=> D-Fructose 1-phosphate. Protein N(pi)-phospho-L-histidine + D-Fructose <=> Protein histidine + D-Fructose 1-phosphate (R03232, EC 2.7.1.202). Catalysed by fructose PTS system EIIBC or EIIC component: CUJ91_27900.
2-Carboxy-2,5-dihydro-5-oxofuran-2-acetate <=> 3-Carboxy-cis,cis-muconate (R03307, EC 5.5.1.2). Catalysed by 3-carboxy-cis,cis-muconate cycloisomerase: CUJ91_28210.
2-Carboxy-2,5-dihydro-5-oxofuran-2-acetate <=> 2-Oxo-2,3-dihydrofuran-5-acetate. 2-Carboxy-2,5-dihydro-5-oxofuran-2-acetate <=> 2-Oxo-2,3-dihydrofuran-5-acetate + CO2 (R03470, EC 4.1.1.44). Catalysed by 4-carboxymuconolactone decarboxylase: CUJ91_08055, CUJ91_21840, CUJ91_22490, pcaC (CUJ91_28200).
3-Hydroxy-3-(4-methylpent-3-en-1-yl)glutaryl-CoA <=> 7-Methyl-3-oxo-6-octenoyl-CoA. 3-Hydroxy-3-(4-methylpent-3-en-1-yl)glutaryl-CoA <=> 7-Methyl-3-oxo-6-octenoyl-CoA + Acetate (R08090, EC 4.1.3.4). Catalysed by hydroxymethylglutaryl-CoA lyase: CUJ91_01210, CUJ91_02965, CUJ91_07440, CUJ91_23675, CUJ91_30160.
7-Methyl-3-oxo-6-octenoyl-CoA <=> 5-Methylhex-4-enoyl-CoA + Acetyl-CoA. 7-Methyl-3-oxo-6-octenoyl-CoA + CoA <=> 5-Methylhex-4-enoyl-CoA + Acetyl-CoA (R08091, EC 2.3.1.16). Catalysed by acetyl-CoA acyltransferase: CUJ91_08615, CUJ91_02270.
(2E)-5-Methylhexa-2,4-dienoyl-CoA <=> 3-Hydroxy-5-methylhex-4-enoyl-CoA. (2E)-5-Methylhexa-2,4-dienoyl-CoA + H2O <=> 3-Hydroxy-5-methylhex-4-enoyl-CoA (R08093, EC 4.2.1.17). Catalysed by enoyl-CoA hydratase: CUJ91_15825.
5-Methyl-3-oxo-4-hexenoyl-CoA <=> 3-Methylcrotonyl-CoA. 5-Methyl-3-oxo-4-hexenoyl-CoA + CoA <=> 3-Methylcrotonyl-CoA + Acetyl-CoA (R08095, EC 2.3.1.16). Catalysed by acetyl-CoA acyltransferase: CUJ91_08615, CUJ91_02270.
2-Chloromaleylacetate <=> 2-Maleylacetate. 2-Chloromaleylacetate + NADH <=> 2-Maleylacetate + NAD+ + Cl- (R05355, EC 1.3.1.32). Catalysed by maleylacetate reductase: CUJ91_07350, CUJ91_25120.
2-Aminoethylphosphonate <=> Phosphonoacetaldehyde. 2-Aminoethylphosphonate + Pyruvate <=> Phosphonoacetaldehyde + L-Alanine (R04152, EC 2.6.1.37). Catalysed by 2-aminoethylphosphonate-pyruvate transaminase: CUJ91_09200, CUJ91_19565.
O-Phospho-L-serine <=> 3-Phosphonooxypyruvate. O-Phospho-L-serine + 2-Oxoglutarate <=> 3-Phosphonooxypyruvate + L-Glutamate (R04173, EC 2.6.1.52). Catalysed by phosphoserine aminotransferase: CUJ91_13445.
2,3,4,5-Tetrahydrodipicolinate <=> (2S,4S)-4-Hydroxy-2,3,4,5-tetrahydrodipicolinate. 2,3,4,5-Tetrahydrodipicolinate + NAD+ + H2O <=> (2S,4S)-4-Hydroxy-2,3,4,5-tetrahydrodipicolinate + NADH + H+ (R04198, EC 1.17.1.8). Catalysed by 4-hydroxy-tetrahydrodipicolinate reductase: CUJ91_15285.
2,3,4,5-Tetrahydrodipicolinate <=> (2S,4S)-4-Hydroxy-2,3,4,5-tetrahydrodipicolinate. 2,3,4,5-Tetrahydrodipicolinate + NADP+ + H2O <=> (2S,4S)-4-Hydroxy-2,3,4,5-tetrahydrodipicolinate + NADPH + H+ (R04199, EC 1.17.1.8). Catalysed by 4-hydroxy-tetrahydrodipicolinate reductase: CUJ91_15285.
3-Chloro-cis,cis-muconate <=> Protoanemonin. 3-Chloro-cis,cis-muconate <=> Protoanemonin + Hydrochloric acid + CO2 (R05390, EC 5.5.1.1). Catalysed by muconate cycloisomerase: CUJ91_29440.
Protoanemonin <=> cis-Acetylacrylate. Protoanemonin + H2O <=> cis-Acetylacrylate (R05510, EC 3.1.1.45). Catalysed by carboxymethylenebutenolidase: CUJ91_00965, CUJ91_11210, CUJ91_29560, CUJ91_31015.
2-Pyrone-4,6-dicarboxylate <=> (1E)-4-Oxobut-1-ene-1,2,4-tricarboxylate. 2-Pyrone-4,6-dicarboxylate + H2O <=> (1E)-4-Oxobut-1-ene-1,2,4-tricarboxylate (R04277, EC 3.1.1.57). Catalysed by 2-pyrone-4,6-dicarboxylate lactonase: CUJ91_26860.
2-Bromomaleylacetate <=> 2-Maleylacetate. 2-Bromomaleylacetate + NADH + H+ <=> 2-Maleylacetate + NAD+ + Bromide (R07781, EC 1.3.1.32). Catalysed by maleylacetate reductase: CUJ91_07350, CUJ91_25120.
2,3,4,5-Tetrahydrodipicolinate <=> N-Succinyl-2-L-amino-6-oxoheptanedioate. Succinyl-CoA + 2,3,4,5-Tetrahydrodipicolinate + H2O <=> CoA + N-Succinyl-2-L-amino-6-oxoheptanedioate (R04365, EC 2.3.1.117). Catalysed by 2,3,4,5-tetrahydropyridine-2,6-dicarboxylate N-succinyltransferase: dapD (CUJ91_10310).
N-Succinyl-LL-2,6-diaminoheptanedioate <=> N-Succinyl-2-L-amino-6-oxoheptanedioate. N-Succinyl-LL-2,6-diaminoheptanedioate + 2-Oxoglutarate <=> N-Succinyl-2-L-amino-6-oxoheptanedioate + L-Glutamate (R04475, EC 2.6.1.17). Catalysed by acetylornithine/N-succinyldiaminopimelate aminotransferase: CUJ91_14090; N-succinyldiaminopimelate aminotransferase: CUJ91_10305.
4-Carboxy-4-hydroxy-2-oxoadipate <=> (1E,3E)-4-Hydroxybuta-1,3-diene-1,2,4-tricarboxylate. 4-Carboxy-4-hydroxy-2-oxoadipate <=> (1E)-4-Oxobut-1-ene-1,2,4-tricarboxylate + H2O (R04478, EC 4.2.1.83). Catalysed by 4-oxalmesaconate hydratase: CUJ91_20620, CUJ91_24900, CUJ91_24975.
(1E,3E)-4-Hydroxybuta-1,3-diene-1,2,4-tricarboxylate <=> (1E)-4-Oxobut-1-ene-1,2,4-tricarboxylate. (1E)-4-Oxobut-1-ene-1,2,4-tricarboxylate <=> (1E,3E)-4-Hydroxybuta-1,3-diene-1,2,4-tricarboxylate (R07839, EC 5.3.2.8). Catalysed by 4-oxalomesaconate tautomerase: CUJ91_26930.
cis-4-Carboxymethylenebut-2-en-4-olide <=> 2-Maleylacetate. cis-4-Carboxymethylenebut-2-en-4-olide + H2O <=> 2-Maleylacetate (R03893, EC 3.1.1.45). Catalysed by carboxymethylenebutenolidase: CUJ91_00965, CUJ91_11210, CUJ91_29560, CUJ91_31015.
Ethanol <=> Acetaldehyde. Ethanol + 2 Ferricytochrome c <=> 2 Ferrocytochrome c + Acetaldehyde + 2 H+ (R05198, EC 1.1.2.8). Catalysed by alcohol dehydrogenase (cytochrome c): CUJ91_28745.
2-Chloroethanol <=> Chloroacetaldehyde. 2-Chloroethanol + 2 Ferricytochrome c <=> Chloroacetaldehyde + 2 Ferrocytochrome c + 2 H+ (R05285, EC 1.1.2.8). Catalysed by alcohol dehydrogenase (cytochrome c): CUJ91_28745.
Chloroacetaldehyde <=> Chloroacetic acid. Chloroacetaldehyde + NAD+ + H2O <=> Chloroacetic acid + NADH + H+ (R05286, EC 1.2.1.3). Catalysed by aldehyde dehydrogenase (NAD+): CUJ91_04375, CUJ91_09170, CUJ91_09680, CUJ91_19215, CUJ91_19455, CUJ91_19750, CUJ91_31550.
Chloroacetic acid <=> Glycolate. Chloroacetic acid + H2O <=> Glycolate + Hydrochloric acid (R05287, EC 3.8.1.2, 3.8.1.3). Catalysed by 2-haloacid dehalogenase: CUJ91_10425, CUJ91_19220, CUJ91_20850, CUJ91_31390, CUJ91_31540; haloacetate dehalogenase: CUJ91_01175, CUJ91_03210.
4-Methylmuconolactone <=> 3-Methyl-cis,cis-hexadienedioate (R05300, EC 5.5.1.1). Catalysed by muconate cycloisomerase: CUJ91_29440.
trans-3-Chloro-2-propene-1-ol <=> trans-3-Chloroallyl aldehyde. trans-3-Chloro-2-propene-1-ol + NAD+ <=> trans-3-Chloroallyl aldehyde + NADH + H+ (R05233, EC 1.1.1.1). Catalysed by S-(hydroxymethyl)glutathione dehydrogenase / alcohol dehydrogenase: CUJ91_14660, CUJ91_31635; alcohol dehydrogenase, propanol-preferring: CUJ91_26825, CUJ91_32195.
trans-3-Chloroallyl aldehyde <=> trans-3-Chloroacrylic acid. trans-3-Chloroallyl aldehyde + H2O <=> trans-3-Chloroacrylic acid + 2 H+ (R05237, EC 1.2.1.3). Catalysed by aldehyde dehydrogenase (NAD+): CUJ91_04375, CUJ91_09170, CUJ91_09680, CUJ91_19215, CUJ91_19455, CUJ91_19750, CUJ91_31550.
cis-3-Chloro-2-propene-1-ol <=> cis-3-Chloroallyl aldehyde. cis-3-Chloro-2-propene-1-ol + NAD+ <=> cis-3-Chloroallyl aldehyde + NADH + H+ (R05234, EC 1.1.1.1). Catalysed by S-(hydroxymethyl)glutathione dehydrogenase / alcohol dehydrogenase: CUJ91_14660, CUJ91_31635; alcohol dehydrogenase, propanol-preferring: CUJ91_26825, CUJ91_32195.
cis-3-Chloroallyl aldehyde <=> cis-3-Chloroacrylic acid. cis-3-Chloroallyl aldehyde + H2O <=> cis-3-Chloroacrylic acid + 2 H+ (R05238, EC 1.2.1.3). Catalysed by aldehyde dehydrogenase (NAD+): CUJ91_04375, CUJ91_09170, CUJ91_09680, CUJ91_19215, CUJ91_19455, CUJ91_19750, CUJ91_31550.
Phenylacetaldehyde <=> Phenylacetic acid. Phenylacetaldehyde + NAD+ + H2O <=> Phenylacetic acid + NADH + H+ (R02536, EC 1.2.1.39). Catalysed by phenylacetaldehyde dehydrogenase: CUJ91_25005.
Benzoylacetyl-CoA <=> Benzoyl-CoA. Benzoylacetyl-CoA + CoA <=> Benzoyl-CoA + Acetyl-CoA (R05506, EC 2.3.1.16). Catalysed by acetyl-CoA acyltransferase: CUJ91_08615, CUJ91_02270.
3-(3-Hydroxyphenyl)propanoic acid <=> 3-(2,3-Dihydroxyphenyl)propanoate. 3-(3-Hydroxyphenyl)propanoic acid + Oxygen + NADH + H+ <=> 3-(2,3-Dihydroxyphenyl)propanoate + H2O + NAD+ (R06786, EC 1.14.13.127). Catalysed by 3-(3-hydroxy-phenyl)propionate hydroxylase: CUJ91_22965, CUJ91_29235.
Phenylpropanoate <=> cis-3-(Carboxy-ethyl)-3,5-cyclo-hexadiene-1,2-diol. Phenylpropanoate + Oxygen + NADH + H+ <=> cis-3-(Carboxy-ethyl)-3,5-cyclo-hexadiene-1,2-diol + NAD+ (R06782, EC 1.14.12.19). Catalysed by 3-phenylpropionate/trans-cinnamate dioxygenase ferredoxin reductase component: CUJ91_29810; 3-phenylpropionate/trans-cinnamate dioxygenase ferredoxin component: CUJ91_29870.
4-Chlorocatechol <=> 3-Chloro-cis,cis-muconate. 4-Chlorocatechol + Oxygen <=> 3-Chloro-cis,cis-muconate (R04258, EC 1.13.11.1). Catalysed by catechol 1,2-dioxygenase: catA.
Lactoyl-CoA <=> (S)-Lactate. Lactoyl-CoA + Acetate <=> (S)-Lactate + Acetyl-CoA (R05508, EC 2.8.3.1). Catalysed by propionate CoA-transferase: CUJ91_10920.
cis-2-Chloro-4-carboxymethylenebut-2-en-1,4-olide <=> 2-Chloromaleylacetate. cis-2-Chloro-4-carboxymethylenebut-2-en-1,4-olide + H2O <=> 2-Chloromaleylacetate (R05511, EC 3.1.1.45). Catalysed by carboxymethylenebutenolidase: CUJ91_00965, CUJ91_11210, CUJ91_29560, CUJ91_31015.
trans-4-Carboxymethylenebut-2-en-4-olide <=> 2-Maleylacetate. trans-4-Carboxymethylenebut-2-en-4-olide + H2O <=> 2-Maleylacetate (R06838, EC 3.1.1.45). Catalysed by carboxymethylenebutenolidase: CUJ91_00965, CUJ91_11210, CUJ91_29560, CUJ91_31015.
Urea-1-carboxylate <=> CO2. Urea-1-carboxylate + H2O <=> 2 CO2 + 2 Ammonia (R00005, EC 3.5.1.54). Catalysed by allophanate hydrolase: atzF (CUJ91_24580).
D-Mannonate <=> 2-Dehydro-3-deoxy-D-gluconate. D-Mannonate <=> 2-Dehydro-3-deoxy-D-gluconate + H2O (R05606, EC 4.2.1.8). Catalysed by mannonate dehydratase: CUJ91_19845.
Ferulate <=> Feruloyl-CoA. Ferulate + CoA + ATP <=> Feruloyl-CoA + Products of ATP breakdown (R05744, EC 6.2.1.34). Catalysed by trans-feruloyl-CoA synthase: CUJ91_21640.
2,5-Dichloro-carboxymethylenebut-2-en-4-olide <=> 2,5-Dichloro-4-oxohex-2-enedioate. 2,5-Dichloro-carboxymethylenebut-2-en-4-olide + H2O <=> 2,5-Dichloro-4-oxohex-2-enedioate (R06835, EC 3.1.1.45). Catalysed by carboxymethylenebutenolidase: CUJ91_00965, CUJ91_11210, CUJ91_29560, CUJ91_31015.
2,5-Dichloro-4-oxohex-2-enedioate <=> 2-Chloro-3-oxoadipate. 2,5-Dichloro-4-oxohex-2-enedioate + 2 NADH + 2 H+ <=> 2-Chloro-3-oxoadipate + Hydrochloric acid + 2 NAD+ (R06848, EC 1.3.1.32). Catalysed by maleylacetate reductase: CUJ91_07350, CUJ91_25120.
4-Hydroxyphenacyl alcohol <=> 4-Hydroxybenzoate. 4-Hydroxyphenacyl alcohol + Oxygen <=> 4-Hydroxybenzoate + Formate (R01305, EC 1.13.11.41). Catalysed by 2,4'-dihydroxyacetophenone dioxygenase: CUJ91_31750.
1-Hydroxymethylnaphthalene <=> 1-Naphthaldehyde. 1-Hydroxymethylnaphthalene + NAD+ <=> 1-Naphthaldehyde + NADH + H+ (R06917, EC 1.1.1.1). Catalysed by S-(hydroxymethyl)glutathione dehydrogenase / alcohol dehydrogenase: CUJ91_14660, CUJ91_31635; alcohol dehydrogenase, propanol-preferring: CUJ91_26825, CUJ91_32195.
(2-Naphthyl)methanol <=> 2-Naphthaldehyde. (2-Naphthyl)methanol + NAD+ <=> 2-Naphthaldehyde + NADH + H+ (R06927, EC 1.1.1.1). Catalysed by S-(hydroxymethyl)glutathione dehydrogenase / alcohol dehydrogenase: CUJ91_14660, CUJ91_31635; alcohol dehydrogenase, propanol-preferring: CUJ91_26825, CUJ91_32195.
Phenylacetonitrile <=> 2-Phenylacetamide. Phenylacetonitrile + H2O <=> 2-Phenylacetamide (R07854, EC 4.2.1.84). Catalysed by nitrile hydratase subunit alpha: nthA; nitrile hydratase subunit beta: nthB.
2-Phenylacetamide <=> Phenylacetic acid. 2-Phenylacetamide + H2O <=> Phenylacetic acid + Ammonia (R02540, EC 3.5.1.4). Catalysed by amidase: CUJ91_00270, CUJ91_00960, CUJ91_26520, CUJ91_27525, CUJ91_29510, CUJ91_33355.
Phenylacetonitrile <=> Phenylacetic acid. Phenylacetonitrile + 2 H2O <=> Phenylacetic acid + Ammonia (R07855, EC 3.5.5.1). Catalysed by nitrilase: CUJ91_24870.
Bromoxynil <=> 3,5-Dibromo-4-hydroxybenzamide. Bromoxynil + H2O <=> 3,5-Dibromo-4-hydroxybenzamide (R07780, EC 4.2.1.84). Catalysed by nitrile hydratase subunit alpha: nthA; nitrile hydratase subunit beta: nthB.
Benzonitrile <=> Benzoate. Benzonitrile + 2 H2O <=> Benzoate + Ammonia (R05591, EC 3.5.5.1). Catalysed by nitrilase: CUJ91_24870.
Benzonitrile <=> Benzamide. Benzonitrile + H2O <=> Benzamide (R05596, EC 4.2.1.84). Catalysed by nitrile hydratase subunit alpha: nthA; nitrile hydratase subunit beta: nthB.
Benzamide <=> Benzoate. Benzamide + H2O <=> Benzoate + Ammonia (R05590, EC 3.5.1.4). Catalysed by amidase: CUJ91_00270, CUJ91_00960, CUJ91_26520, CUJ91_27525, CUJ91_29510, CUJ91_33355.
Trinitrotoluene <=> 4-Hydroxylamino-2,6-dinitrotoluene. Trinitrotoluene + 2 NADPH + 2 H+ <=> 4-Hydroxylamino-2,6-dinitrotoluene + 2 NADP+ + H2O (R08014, EC 1.-.-.-). Catalysed by N-ethylmaleimide reductase: CUJ91_06620, CUJ91_31655, CUJ91_32340.
Trinitrotoluene <=> 4-Hydroxylamino-2,6-dinitrotoluene. Trinitrotoluene + 2 NADH + 2 H+ <=> 4-Hydroxylamino-2,6-dinitrotoluene + 2 NAD+ + H2O (R08017, EC 1.-.-.-). Catalysed by N-ethylmaleimide reductase: CUJ91_06620, CUJ91_31655, CUJ91_32340.
Trinitrotoluene <=> 2-Hydroxylamino-4,6-dinitrotoluene. Trinitrotoluene + 2 NADH + 2 H+ <=> 2-Hydroxylamino-4,6-dinitrotoluene + 2 NAD+ + H2O (R08042, EC 1.-.-.-). Catalysed by N-ethylmaleimide reductase: CUJ91_06620, CUJ91_31655, CUJ91_32340.
3-Fluorocatechol <=> 2-Fluoro-cis,cis-muconate. 3-Fluorocatechol + Oxygen <=> 2-Fluoro-cis,cis-muconate (R08114, EC 1.13.11.1). Catalysed by catechol 1,2-dioxygenase: catA.
5-Fluoromuconolactone <=> 2-Maleylacetate. 5-Fluoromuconolactone + H2O <=> 2-Maleylacetate + Hydrofluoric acid (R08120, EC 3.1.1.45). Catalysed by carboxymethylenebutenolidase: CUJ91_00965, CUJ91_11210, CUJ91_29560, CUJ91_31015.
4-Fluorocatechol <=> 3-Fluoro-cis,cis-muconate. 4-Fluorocatechol + Oxygen <=> 3-Fluoro-cis,cis-muconate (R08115, EC 1.13.11.1). Catalysed by catechol 1,2-dioxygenase: catA.
3-Fluoro-cis,cis-muconate <=> 4-Fluoromuconolactone (R08116, EC 5.5.1.1). Catalysed by muconate cycloisomerase: CUJ91_29440.
4-Fluoromuconolactone <=> 2-Maleylacetate. 4-Fluoromuconolactone + H2O <=> 2-Maleylacetate + Hydrofluoric acid (R08121, EC 3.1.1.45). Catalysed by carboxymethylenebutenolidase: CUJ91_00965, CUJ91_11210, CUJ91_29560, CUJ91_31015.
L-Fucose <=> L-Fucono-1,5-lactone. L-Fucose + NAD+ <=> L-Fucono-1,5-lactone + NADH + H+ (R08926, EC 1.1.1.122). Catalysed by D-threo-aldose 1-dehydrogenase: CUJ91_30400.
L-Fucono-1,5-lactone <=> L-Fuconate. L-Fucono-1,5-lactone + H2O <=> L-Fuconate (R10689, EC 3.1.1.120). Catalysed by L-fucono-1,5-lactonase: CUJ91_30405.
L-Fuconate <=> 2-Dehydro-3-deoxy-L-fuconate. L-Fuconate <=> 2-Dehydro-3-deoxy-L-fuconate + H2O (R03688, EC 4.2.1.68). Catalysed by L-fuconate dehydratase: CUJ91_11875.
2-Dehydro-3-deoxy-L-fuconate <=> 2,4-Diketo-3-deoxy-L-fuconate. 2-Dehydro-3-deoxy-L-fuconate + NAD+ <=> 2,4-Diketo-3-deoxy-L-fuconate + NADH + H+ (R10690, EC 1.1.1.434). Catalysed by 2-dehydro-3-deoxy-L-fuconate 4-dehydrogenase: CUJ91_30410.
Tetrachlorocatechol <=> Tetrachloro-cis,cis-muconate. Tetrachlorocatechol + Oxygen <=> Tetrachloro-cis,cis-muconate (R09134, EC 1.13.11.1). Catalysed by catechol 1,2-dioxygenase: catA.
2,3,5-Trichlorodienelactone <=> 2,3,5-Trichloromaleylacetate. 2,3,5-Trichlorodienelactone + H2O <=> 2,3,5-Trichloromaleylacetate (R09136, EC 3.1.1.45). Catalysed by carboxymethylenebutenolidase: CUJ91_00965, CUJ91_11210, CUJ91_29560, CUJ91_31015.
2,3,5-Trichloromaleylacetate <=> 2,4-Dichloro-3-oxoadipate. 2,3,5-Trichloromaleylacetate + 2 NADH + 2 H+ <=> 2,4-Dichloro-3-oxoadipate + 2 NAD+ + Hydrochloric acid (R09137, EC 1.3.1.32). Catalysed by maleylacetate reductase: CUJ91_07350, CUJ91_25120.
2,3,5-Trichloromaleylacetate <=> 2,4-Dichloro-3-oxoadipate. 2,3,5-Trichloromaleylacetate + 2 NADPH + 2 H+ <=> 2,4-Dichloro-3-oxoadipate + 2 NADP+ + Hydrochloric acid (R09138, EC 1.3.1.32). Catalysed by maleylacetate reductase: CUJ91_07350, CUJ91_25120.
3-Chloro-2-methyldienelactone <=> 3-Chloro-2-methylmaleylacetate. 3-Chloro-2-methyldienelactone + H2O <=> 3-Chloro-2-methylmaleylacetate (R09220, EC 3.1.1.45). Catalysed by carboxymethylenebutenolidase: CUJ91_00965, CUJ91_11210, CUJ91_29560, CUJ91_31015.
2-Chloro-5-methyl-cis-dienelactone <=> 2-Chloro-5-methylmaleylacetate. 2-Chloro-5-methyl-cis-dienelactone + H2O <=> 2-Chloro-5-methylmaleylacetate (R09222, EC 3.1.1.45). Catalysed by carboxymethylenebutenolidase: CUJ91_00965, CUJ91_11210, CUJ91_29560, CUJ91_31015.
2-Chloro-5-methylmaleylacetate <=> 5-Methylmaleylacetate. 2-Chloro-5-methylmaleylacetate + NADH + H+ <=> 5-Methylmaleylacetate + NAD+ + Hydrochloric acid (R09223, EC 1.3.1.32). Catalysed by maleylacetate reductase: CUJ91_07350, CUJ91_25120.
5-Methylmaleylacetate <=> 2-Methyl-3-oxoadipate. 5-Methylmaleylacetate + NADH + H+ <=> 2-Methyl-3-oxoadipate + NAD+ (R09224, EC 1.3.1.32). Catalysed by maleylacetate reductase: CUJ91_07350, CUJ91_25120.
Methanesulfonic acid <=> Sulfite. Methanesulfonic acid + NADH + H+ + Oxygen <=> Formaldehyde + NAD+ + Sulfite + H2O (R09513, EC 1.14.13.111). Catalysed by toluene monooxygenase system ferredoxin subunit: CUJ91_31710; toluene monooxygenase electron transfer component: CUJ91_31715; methanesulfonate monooxygenase subunit alpha: CUJ91_31725; methanesulfonate monooxygenase subunit beta: CUJ91_31720.
3,4-Didehydroadipyl-CoA semialdehyde <=> 3,4-Didehydroadipyl-CoA. 3,4-Didehydroadipyl-CoA semialdehyde + NADP+ + H2O <=> 3,4-Didehydroadipyl-CoA + NADPH + H+ (R09554, EC 1.2.1.77). Catalysed by 3,4-dehydroadipyl-CoA semialdehyde dehydrogenase: CUJ91_12160.
1D-chiro-Inositol <=> 1-Keto-D-chiro-inositol. 1D-chiro-Inositol + NAD+ <=> 1-Keto-D-chiro-inositol + NADH + H+ (R09951, EC 1.1.1.369). Catalysed by myo-inositol 2-dehydrogenase / D-chiro-inositol 1-dehydrogenase: CUJ91_12460, iolG.
Methanesulfonic acid <=> Sulfite. Methanesulfonic acid + Reduced FMN + Oxygen <=> FMN + Sulfite + H2O + Formaldehyde (R10206, EC 1.14.14.34, 1.14.14.5). Catalysed by FMN reductase: CUJ91_21760; alkanesulfonate monooxygenase: CUJ91_06645, ssuD (CUJ91_07715), CUJ91_24685.
Furfural <=> 2-Furoate. Furfural + H2O + Oxygen <=> 2-Furoate + Hydrogen peroxide (R10212). Catalysed by 5-(hydroxymethyl)furfural/furfural oxidase: CUJ91_19755.
2-Furoate <=> 2-Furoyl-CoA. ATP + 2-Furoate + CoA <=> AMP + Diphosphate + 2-Furoyl-CoA (R02986, EC 6.2.1.31). Catalysed by 2-furoate---CoA ligase: CUJ91_22590.
2-Furoyl-CoA <=> S-(5-Hydroxy-2-furoyl)-CoA. 2-Furoyl-CoA + Acceptor + H2O <=> S-(5-Hydroxy-2-furoyl)-CoA + Reduced acceptor (R02987, EC 1.3.99.8). Catalysed by 2-furoyl-CoA dehydrogenase large subunit: CUJ91_22575; 2-furoyl-CoA dehydrogenase FAD binding subunit: CUJ91_22580; 2-furoyl-CoA dehydrogenase 2Fe-2S iron sulfur subunit: CUJ91_22585.
2-Oxoglutaryl-CoA <=> 2-Oxoglutarate. 2-Oxoglutaryl-CoA + H2O <=> 2-Oxoglutarate + CoA (R10210). Catalysed by 2-oxoglutaroyl-CoA hydrolase: CUJ91_22595.
L-Rhamnose <=> L-Rhamnono-1,4-lactone. L-Rhamnose + NADP+ <=> L-Rhamnono-1,4-lactone + NADPH + H+ (R10788, EC 1.1.1.377, 1.1.1.378). Catalysed by L-rhamnose 1-dehydrogenase: CUJ91_21880.
5-Hydroxymethyl-2-furaldehyde <=> 2,5-Furandicarboxylate. 5-Hydroxymethyl-2-furaldehyde + 3 Oxygen + 2 H2O <=> 2,5-Furandicarboxylate + 3 Hydrogen peroxide (R10858, EC 1.1.3.47). Catalysed by 5-(hydroxymethyl)furfural/furfural oxidase: CUJ91_19755.
2,5-Furandicarboxylate <=> 2-Furoate. 2,5-Furandicarboxylate <=> 2-Furoate + CO2 (R10213). Catalysed by 2,5-furandicarboxylate decarboxylase 1: CUJ91_22565; 2,5-furandicarboxylate decarboxylase 2: CUJ91_22570.
L-Rhamnose <=> L-Rhamnono-1,4-lactone. L-Rhamnose + NAD+ <=> L-Rhamnono-1,4-lactone + NADH + H+ (R10995, EC 1.1.1.378). Catalysed by L-rhamnose 1-dehydrogenase: CUJ91_21880.
2,4-Dimethylphenol <=> 4-Hydroxy-3-methylbenzaldehyde. 2,4-Dimethylphenol + 4 Oxidized azurin + H2O <=> 4-Hydroxy-3-methylbenzaldehyde + 4 Reduced azurin + 4 H+ (R11194, EC 1.17.9.1). Catalysed by 4-cresol dehydrogenase (hydroxylating) flavoprotein subunit: CUJ91_09915.
Oxamate <=> Ammonia + Oxalate. Oxamate + H2O <=> Oxalate + Ammonia (R11617, EC 3.5.1.126). Catalysed by oxamate amidohydrolase: CUJ91_05540.
3,24-Dioxocholest-4-en-26-oyl-CoA <=> 3-Oxochol-4-en-24-oyl-CoA. 3,24-Dioxocholest-4-en-26-oyl-CoA + CoA <=> 3-Oxochol-4-en-24-oyl-CoA + Propanoyl-CoA (R13467, EC 2.3.1.16). Catalysed by acetyl-CoA acyltransferase: CUJ91_08615, CUJ91_02270.
3,22-Dioxochol-4-en-24-oyl-CoA <=> 3-Oxopregnene-20-carboxyl-CoA. 3,22-Dioxochol-4-en-24-oyl-CoA + CoA <=> 3-Oxopregnene-20-carboxyl-CoA + Acetyl-CoA (R13471, EC 2.3.1.16). Catalysed by acetyl-CoA acyltransferase: CUJ91_08615, CUJ91_02270.
3-[(3aS,4S,5R,7aS)-5-Hydroxy-7a-methyl-1-oxooctahydro-1H-inden-4-yl]-3-oxopropanoyl-CoA <=> (3aS,4S,5R,7aS)-5-Hydroxy-7a-methyl-1-oxooctahydro-1H-indene-4-carboxyl-CoA + Acetyl-CoA. 3-[(3aS,4S,5R,7aS)-5-Hydroxy-7a-methyl-1-oxooctahydro-1H-inden-4-yl]-3-oxopropanoyl-CoA + CoA <=> (3aS,4S,5R,7aS)-5-Hydroxy-7a-methyl-1-oxooctahydro-1H-indene-4-carboxyl-CoA + Acetyl-CoA (R13479, EC 2.3.1.16). Catalysed by acetyl-CoA acyltransferase: CUJ91_08615, CUJ91_02270.
9-Carboxy-6-methyl-3,7-dioxononanoyl-CoA <=> 7-Carboxy-4-methyl-5-oxoheptanoyl-CoA. 9-Carboxy-6-methyl-3,7-dioxononanoyl-CoA + CoA <=> 7-Carboxy-4-methyl-5-oxoheptanoyl-CoA + Acetyl-CoA (R13483, EC 2.3.1.16). Catalysed by acetyl-CoA acyltransferase: CUJ91_08615, CUJ91_02270.
4-Nitrobenzoate <=> 4-Hydroxylaminobenzoate. 4-Nitrobenzoate + 2 NADPH + 2 H+ <=> 4-Hydroxylaminobenzoate + 2 NADP+ + H2O (R13557, EC 1.7.1.-). Catalysed by 4-nitrobenzoate reductase: CUJ91_21035.
Guanidine <=> Carboxyguanidine. ATP + Guanidine + HCO3- <=> ADP + Orthophosphate + Carboxyguanidine (R13626, EC 6.3.4.26). Catalysed by urea/guanidine carboxylase: uca (CUJ91_24575).
Carboxyguanidine <=> Urea-1-carboxylate. Carboxyguanidine + H2O <=> Urea-1-carboxylate + Ammonia (R13628, EC 3.5.1.140). Catalysed by carboxyguanidine deiminase: CUJ91_24565; carboxyguanidine deiminase: CUJ91_24570.

## Other genes on the map
CUJ91_09245: 5-dehydro-4-deoxy-D-glucuronate isomerase [K01815; EC 5.3.1.17]
CUJ91_27240: ribose ABC transporter [K02431; EC 5.1.3.29]
fdx (CUJ91_11605): ISC system 2Fe-2S type ferredoxin [K04755]
CUJ91_21560: calcium incorporation protein MxaA [K16256]
CUJ91_21565: VWA domain-containing protein [K16257]
CUJ91_21570: MxaK protein [K16258]
CUJ91_21575: MxaL protein [K16259]
CUJ91_21650: p-hydroxycinnamoyl CoA hydratase/lyase [K18383; EC 4.1.2.61]

## Modules complete in this genome
Pentose phosphate pathway (Pentose phosphate cycle) (M00004)
Pentose phosphate pathway, oxidative phase, glucose-6P => ribulose-5P (M00006)
Pentose phosphate pathway, non-oxidative phase, fructose-6P => ribose-5P (M00007)
Entner-Doudoroff pathway, glucose-6P => glyceraldehyde-3P + pyruvate (M00008)
Homoprotocatechuate degradation, homoprotocatechuate => 2-oxohept-3-enedioate (M00533)
Dissimilatory nitrate reduction, nitrate => ammonia (M00530)
Catechol ortho-cleavage, catechol => 3-oxoadipate (M00568)
Phosphate acetyltransferase-acetate kinase pathway, acetyl-CoA => acetate (M00579)
CAM (Crassulacean acid metabolism), dark (M00168)
Reductive pentose phosphate cycle (Calvin cycle) (M00165)
Ectoine degradation, ectoine => aspartate (M00919)
Methylcitrate cycle (M00982)
